One subsystem of AGORA2 Helicobacter pylori NQ4200, a genome-scale metabolic model of Helicobacter pylori NQ4200, version 2.01: 24 reactions and 32 genes.
Reactions are grouped by the subsystem they have in other AGORA2 strains.

- 1-Pyrroline-4-hydroxy-2-carboxylate + Water + proton <-> 2,5-Dioxopentanoate + Ammonium in the cytoplasm. 1-Pyrroline-4-hydroxy-2-carboxylate aminohydrolase (decyclizing) (EC 3.5.4.22), encoded by AYS60_RS06595.
- 5-Deoxyadenosine + Water -> 5-deoxyribose + Adenine in the cytoplasm. 5-deoxyadenosine nuclosidase, no gene assigned.
- N(2)-acetyl-L-ornithine + Carbamoyl phosphate -> N-Acetyl-L-citrulline + hydrogenphosphate in the cytoplasm. N-acetylornithine carbamoyltransferase (EC 2.1.3.9), encoded by WP_001177242.1 or AYS60_RS01225.
- S-Adenosyl-L-methionine + proton -> S-Adenosylmethioninamine + Carbon dioxide in the cytoplasm. Adenosylmethionine Decarboxylase (EC 4.1.1.50), no gene assigned.
- 4-Guanidinobutanamide + Water -> 4-Guanidinobutanoate + Ammonium in the cytoplasm. amidase (EC 3.5.1.4), encoded by AYS60_RS00935.
- 4-Aminobutanoate + L-arginine <-> 4-Guanidinobutanoate + Ornithine in the cytoplasm. L-Arginine:glycine amidinotransferase, encoded by WP_001155085.1 or AYS60_RS06650.
- 2-Oxoglutarate + Ornithine -> L-Glutamate 5-semialdehyde + L-glutamate in the cytoplasm. ornithine transaminase (EC 2.6.1.13), no gene assigned.
- Water + 2-Phenylacetamide -> Ammonium + phenylacetate in the cytoplasm. amidase (EC 3.5.1.4), encoded by AYS60_RS00935.
- Acetamide + Water -> Acetate + Ammonium in the cytoplasm. amidase (EC 3.5.1.4), encoded by AYS60_RS00935.
- Acrylamide + Water -> acrylate + Ammonium in the cytoplasm. amidase (EC 3.5.1.4), encoded by AYS60_RS00935.
- L-arginine + proton -> agmatinium(2+) + Carbon dioxide in the cytoplasm. arginine decarboxylase (EC 4.1.1.19), encoded by AYS60_RS01645 or WP_001158572.1.
- agmatinium(2+) + Water -> N-Carbamoylputrescine + Ammonium in the cytoplasm. Agmantine deiminase (EC 3.5.3.12), encoded by AYS60_RS07485 or WP_000827277.1.
- creatinine + Water + proton <-> N-Methylhydantoin + Ammonium in the cytoplasm. Creatinine iminohydrolase, encoded by AYS60_RS04140 or AYS60_RS04150 or WP_000825061.1.
- 2-Oxoglutarate + erythro-4-hydroxy-L-glutamate(1-) -> 4-hydroxy-2-oxoglutarate(2-) + L-glutamate in the cytoplasm. L-Erythro-4-Hydroxyglutamate:2-Oxoglutarate Aminotransferase (EC 2.6.1.1), encoded by AYS60_RS03515 or WP_000967351.1.
- 4-hydroxy-2-oxoglutarate(2-) <-> glyoxylate + Pyruvate in the cytoplasm. 2-dehydro-3-deoxy-phosphogluconate aldolase (EC 4.1.2.14), encoded by (AYS60_RS02000 and AYS60_RS02000) or AYS60_RS02000.
- gamma-glutamyl-gamma-butyraldehyde + Water + Nicotinamide adenine dinucleotide phosphate <-> gamma-glutamyl-gamma aminobutyric acid + 2 proton + Nicotinamide adenine dinucleotide phosphate - reduced in the cytoplasm. gamma-glutamyl-gamma aminobutyric acid dehydrogenase (EC 1.2.1.-), encoded by WP_000861048.1 or AYS60_RS05125.
- gamma-glutamyl-gamma-butyraldehyde + Water + Nicotinamide adenine dinucleotide <-> gamma-glutamyl-gamma aminobutyric acid + 2 proton + Nicotinamide adenine dinucleotide - reduced in the cytoplasm. Gamma-glutamyl-gamma aminobutyric acid dehydrogenase, NAD (EC 1.2.1.-), encoded by AYS60_RS05125 or WP_000861048.1.
- ATP + Reduced glutathione + Spermidine -> ADP + Glutathionylspermidine + proton + hydrogenphosphate in the cytoplasm. Glutathionylspermidine synthetase (EC 6.3.1.8), encoded by WP_001197125.1.
- 5-Methylthioadenosine + Water -> 5-Methylthio-D-ribose + Adenine in the cytoplasm. methylthioadenosine nucleosidase (EC 3.2.2.16), no gene assigned.
- Nicotinamide adenine dinucleotide phosphate + L-proline <-> 1-Pyrroline-5-carboxylate + 2 proton + Nicotinamide adenine dinucleotide phosphate - reduced in the cytoplasm. L-ProlineNADP+ 5-oxidoreductase (EC 1.5.1.2), encoded by AYS60_RS02315 or WP_000404455.1.
- Nicotinamide adenine dinucleotide + L-proline -> 1-Pyrroline-5-carboxylate + 2 proton + Nicotinamide adenine dinucleotide - reduced in the cytoplasm. L-ProlineNAD+ 5-Oxidoreductase (EC 1.5.1.2, 1.5.99.8), encoded by AYS60_RS02315 or WP_000404455.1.
- Flavin adenine dinucleotide oxidized + L-proline -> 1-Pyrroline-5-carboxylate + Flavin adenine dinucleotide reduced + proton in the cytoplasm. Proline Dehydrogenase (EC 1.5.-.-, 1.5.99.8), encoded by AYS60_RS07505.
- trans-4-hydroxy-L-proline + Flavin adenine dinucleotide oxidized <-> L-1-Pyrroline-3-hydroxy-5-carboxylate + Flavin adenine dinucleotide reduced + proton in the cytoplasm. Proline dehydrogenase (trans-4-Hydroxy-L-proline) (EC 1.5.99.8), encoded by AYS60_RS07505.
- Water + 2 proton + Urea -> Carbon dioxide + 2 Ammonium in the cytoplasm. urease (EC 3.5.1.5), encoded by (AYS60_RS07585 and AYS60_RS07590 and AYS60_RS07590) or (AYS60_RS07560 and (WP_000843199.1 or AYS60_RS07570) and (WP_000238761.1 or AYS60_RS07565) and (WP_000583022.1 or AYS60_RS07575)) or AYS60_RS03925.

Genes: AYS60_RS06595, WP_001177242.1, AYS60_RS01225, AYS60_RS07485, WP_000827277.1, AYS60_RS00935, WP_001155085.1, AYS60_RS06650, AYS60_RS01645, WP_001158572.1, AYS60_RS04140, AYS60_RS04150, WP_000825061.1, AYS60_RS02000, AYS60_RS03515, WP_000967351.1, WP_000861048.1, AYS60_RS05125, WP_001197125.1, AYS60_RS02315, WP_000404455.1, AYS60_RS07505, AYS60_RS07585, AYS60_RS07590, AYS60_RS07560, WP_000843199.1, AYS60_RS07570, WP_000238761.1, AYS60_RS07565, WP_000583022.1, AYS60_RS07575, AYS60_RS03925

Subsystem: Arginine and proline metabolism